Cardiolipin Biosynthesis CL(10:0/11:0/i-13:0/i-17:0) (SMP0176279, PW177971)

Organism: Homo sapiens
Category: Metabolic

Description:
Cardiolipin (CL) is an important component of the inner mitochondrial membrane where it constitutes about 20% of the total lipid composition. It is essential for the optimal function of numerous enzymes that are involved in mitochondrial energy metabolism (Wikipedia). Cardiolipin biosynthesis occurs mainly in the mitochondria, but there also exists an alternative synthesis route for CDP-diacylglycerol that takes place in the endoplasmic reticulum. This second route may supplement this pathway. All membrane-localized enzymes are coloured dark green in the image. First, dihydroxyacetone phosphate (or glycerone phosphate) from glycolysis is used by the cytosolic enzyme glycerol-3-phosphate dehydrogenase [NAD(+)] to synthesize sn-glycerol 3-phosphate. Second, the mitochondrial outer membrane enzyme glycerol-3-phosphate acyltransferase esterifies an acyl-group to the sn-1 position of sn-glycerol 3-phosphate to form 1-acyl-sn-glycerol 3-phosphate (lysophosphatidic acid or LPA). Third, the enzyme 1-acyl-sn-glycerol-3-phosphate acyltransferase converts LPA into phosphatidic acid (PA or 1,2-diacyl-sn-glycerol 3-phosphate) by esterifying an acyl-group to the sn-2 position of the glycerol backbone. PA is then transferred to the inner mitochondrial membrane to continue cardiolipin synthesis. Fourth, magnesium-dependent phosphatidate cytidylyltransferase catalyzes the conversion of PA into CDP-diacylglycerol. Fifth, CDP-diacylglycerol--glycerol-3-phosphate 3-phosphatidyltransferase synthesizes phosphatidylglycerophosphate (PGP). Sixth, phosphatidylglycerophosphatase and protein-tyrosine phosphatase dephosphorylates PGP to form phosphatidylglycerol (PG). Last, cardiolipin synthase catalyzes the synthesis of cardiolipin by transferring a phosphatidyl group from a second CDP-diacylglycerol to PG. It requires a divalent metal cation cofactor.

Proteins:
Glycerol-3-phosphate dehydrogenase [NAD(+)], cytoplasmic (GPD1, P21695); 1-Acyl-sn-glycerol-3-phosphate acyltransferase epsilon (AGPAT5, Q9NUQ2); Phosphatidate cytidylyltransferase 2 (CDS2, O95674); CDP-diacylglycerol--glycerol-3-phosphate 3-phosphatidyltransferase, mitochondrial (PGS1, Q32NB8); Phosphatidylglycerophosphatase and protein-tyrosine phosphatase 1 (PTPMT1, Q8WUK0); Cardiolipin synthase (CRLS1, Q9UJA2); Glycerol-3-phosphate acyltransferase

Genes in the diagram:
GPAM

Metabolites:
CDP-DG(i-13:0/i-17:0); Coenzyme A; Cytidine monophosphate; Cytidine triphosphate; Decanoyl-CoA; Dihydroxyacetone phosphate; Glycerol 3-phosphate; Hydrogen Ion; LysoPA(10:0/0:0); NAD; NADH; PG(16:0/16:0); Phosphate; Pyrophosphate; Undecanoyl-CoA; Water

Reactions among these elements:
1. Dihydroxyacetone phosphate + NADH => Glycerol 3-phosphate + NAD; enzyme: Glycerol-3-phosphate dehydrogenase [NAD(+)], cytoplasmic (GPD1)
2. Decanoyl-CoA + Glycerol 3-phosphate => Coenzyme A + LysoPA(10:0/0:0); enzyme: Glycerol-3-phosphate acyltransferase (GPAM), glycerol-3-phosphate acyltransferase

References:
PMID 16678169, PMID 21173190, PMID 22409430, PMID 16460752, PMID 24549054, PMID 7772607, PMID 14702039, PMID 17974005